Glutathione metabolism in Escherichia coli EC1869
Subsystem of AGORA2 Escherichia coli EC1869, a genome-scale metabolic model of Escherichia coli EC1869, version 2.01. It holds 12 reactions and 24 genes.

reaction | equation | compartment | EC | gene rule | PMID
Alanyl Aminopeptidase (Cys-Gly) | L-cysteinylglycine + H2O -> L-cysteine + Glycine | cytosol | 3.4.11.1, 3.4.11.2, 3.4.11.23, 3.4.13.-, 3.4.13.18 | (ECEC1869_RS23960 or WP_001018194.1) or ECEC1869_RS00465 or ECEC1869_RS09895 or ECEC1869_RS19825 or ECEC1869_RS23480 or (ECEC1869_RS29100 or ECEC1869_RS29105) or (ECEC1869_RS09255 or WP_000133587.1) or (ECEC1869_RS29100 or ECEC1869_RS25145 or ECEC1869_RS29105) | -
Gamma-Glutamylcysteine Synthetase | ATP + L-cysteine + L-glutamate -> ADP + gamma-L-Glutamyl-L-cysteine + H+ + phosphate | cytosol | 6.3.2.2 | WP_000611787.1 or ECEC1869_RS08600 | -
Glutathione Synthetase | ATP + gamma-L-Glutamyl-L-cysteine + Glycine -> ADP + Reduced glutathione + H+ + phosphate | cytosol | 6.3.2.3 | ECEC1869_RS07245 or WP_000593272.1 | -
Glutathione: 15-HPETE oxidoreductase | 15(S)-HPETE(1-) + 2 Reduced glutathione <-> Oxidized glutathione + H2O + (15S)-15-Hydroxy-5,8,11-cis-13-trans-eicosatetraenoate | cytosol | - | WP_001154193.1 or ECEC1869_RS14300 | -
glutathione disulfide reductase | 2 Reduced glutathione + NADP+ <-> Oxidized glutathione + H+ + NADPH | cytosol | 1.8.1.7 | ECEC1869_RS04575 | -
Glutathione Peroxidase | 2 Reduced glutathione + Hydrogen peroxide -> Oxidized glutathione + 2 H2O | cytosol | 1.11.1.9 | (ECEC1869_RS14300 or WP_001154193.1) or (ECEC1869_RS14300 or WP_001154193.1) | -
Glutathione:poly(4-glutamyl-cysteinyl)glycine 4-glutamylcysteinyltransferase | (gamma-Glutamylcysteine)n-glycine + Reduced glutathione <-> [Glu(-Cys)]n+1-Gly + Glycine | cytosol | - | WP_000595063.1 | -
5-Oxoproline Amidohydrolase (ATP-Hydrolysing) (Ir) | 5-oxoprolinate + ATP + 2 H2O -> ADP + L-glutamate + H+ + phosphate | cytosol | 3.5.2.9 | ECEC1869_RS07290 or WP_000105566.1 | -
(5-Glutamyl)-peptide:amino-acid 5-glutamyltransferase | L-3-Cyanoalanine + L-glutamate + H+ <-> gamma-Glutamyl-beta-cyanoalanine + H2O | cytosol | 2.3.2.2 | ECEC1869_RS04960 | -
(5-Glutamyl)-peptide:amino-acid 5-glutamyltransferase | L-3-Cyanoalanine + L-glutamate + 2 H+ -> gamma-Glutamyl-3-aminopropiononitrile + CO2 + H2O | cytosol | 2.3.2.2 | ECEC1869_RS04960 | -
Gamma-glutamyltransferase | L-cysteinylglycine + L-glutamate -> Reduced glutathione + H2O | cytosol | 2.3.2.2 | ECEC1869_RS04960 | -
trypanothione:hydroperoxide oxidoreductase | N1,N8-Bis(glutathionyl)spermidine + Hydroperoxide <-> H2O + ROH + Trypanothione disulfide | cytosol | - | WP_001068682.1 or WP_000152320.1 | -

Genes: ECEC1869_RS04960, ECEC1869_RS23960, WP_001018194.1, ECEC1869_RS00465, ECEC1869_RS09895, ECEC1869_RS19825, ECEC1869_RS23480, ECEC1869_RS29100, ECEC1869_RS29105, ECEC1869_RS09255, WP_000133587.1, ECEC1869_RS25145, WP_000611787.1, ECEC1869_RS08600, WP_001154193.1, ECEC1869_RS14300, ECEC1869_RS04575, ECEC1869_RS07245, WP_000593272.1, ECEC1869_RS07290, WP_000105566.1, WP_000595063.1, WP_001068682.1, WP_000152320.1